1 2 Propanediol Catabolism in an organism or community that the file does not name
Subsystem of P1_A2 (Mvgnu/glyclact), a genome-scale metabolic model of an organism or community that the file does not name. It holds 3 reactions and 9 genes.
The model file names no subsystems; reactions are grouped by the subsystem or pathway that their identifiers have in BiGG, VMH, KEGG or MetaCyc, so a group may be only a fragment of its pathway.

1. R Propane 1 2 diol dehydratase
   (R)-Propane-1,2-diol => H2O + Propanal  (cytosol)
   Genes: AJJDEDNH_03523 and AJJDEDNH_03524 and AJJDEDNH_03525 and AJJDEDNH_03526 and AJJDEDNH_03527

2. Alcohol dehydrogenase Propanal, EC 1.1.1.1, 1.1.1.2, 1.1.1.202, 1.1.1.21, 1.1.1.51
   H+ + NADH + Propanal <=> NAD+ + 1-Propanol  (cytosol)
   Genes: AJJDEDNH_03515 or AJJDEDNH_04238 or AJJDEDNH_04497

3. Methylmalonate-semialdehyde dehydrogenase (propanol), EC 1.2.1.87
   CoA + NAD+ + Propanal => H+ + NADH + Propanoyl-CoA  (cytosol)
   Genes: AJJDEDNH_03516